Novobiocin biosynthesis in Glaciecola psychrophila 170
Subsystem of Path2Models BMID000000142663, a genome-scale metabolic model of Glaciecola psychrophila 170. It holds 2 reactions and 3 genes.
The model assigns no subsystems; reactions are grouped by the KEGG pathway of their KEGG reaction, so a group may be only a fragment of its pathway. Arrows are two-way because the pipeline did not curate directions.

1. L-tyrosine:2-oxoglutarate aminotransferase (MNXR32524_i), EC 2.6.1.1, 2.6.1.5, 2.6.1.57, 2.6.1.9
   2-oxoglutarate + L-tyrosine zwitterion ⇌ 3-(4-hydroxyphenyl)pyruvate + L-glutamate  (intracellular)
   Genes: C427_1196 or C427_3913

2. Prephenate:NAD+ oxidoreductase(decarboxylating) (MNXR4402_i), EC 1.3.1.12, 1.3.1.43, 1.3.1.52
   prephenate + NAD(+) ⇌ NADH(2-) + CO(2) + 3-(4-hydroxyphenyl)pyruvate  (intracellular)
   Genes: C427_2212